Anthocyanin biosynthesis in Lactobacillus jensenii
Subsystem of Lactobacillus jensenii 115-3-CHN (Tjmoutinho/Lactobacillus), a genome-scale metabolic model of Lactobacillus jensenii. It holds 6 reactions and 1 gene.
The model file names no subsystems; reactions are grouped by the subsystem or pathway that their identifiers have in BiGG, VMH, KEGG or MetaCyc, so a group may be only a fragment of its pathway.

1. hydroxycinnamoyl-CoA:anthocyanidin 3,5-diglucoside 5-O-glucoside-6'''-O-hydroxycinnamoyltransferase (rxn07670_c), EC 2.3.1.153
   4-Coumaroyl-CoA + Pelargonin <-> CoA + Pelargonidin 3-O-beta-D-glucoside 5-O-(6-coumaroyl-beta-D-glucoside)  (cytosol)
   Genes: 575605_._3_._peg_._974

2. hydroxycinnamoyl-CoA:anthocyanidin 3,5-diglucoside 5-O-glucoside-6'''-O-hydroxycinnamoyltransferase (rxn07721_c), EC 2.3.1.153
   Caffeoyl-CoA + Cyanin <-> CoA + Cyanidin 3-glucoside 5-caffeoylglucoside  (cytosol)
   Genes: 575605_._3_._peg_._974

3. hydroxycinnamoyl-CoA:anthocyanidin 3,5-diglucoside 5-O-glucoside-6'''-O-hydroxycinnamoyltransferase (rxn07734_c), EC 2.3.1.153
   Caffeoyl-CoA + Delphin <-> CoA + Delphinidin 3-glucoside 5-caffoyl-glucoside  (cytosol)
   Genes: 575605_._3_._peg_._974

4. hydroxycinnamoyl-CoA:anthocyanidin 3,5-diglucoside 5-O-glucoside-6'''-O-hydroxycinnamoyltransferase (rxn07673_c), EC 2.3.1.153
   4-Coumaroyl-CoA + Delphin <-> CoA + Delphinidin 3-O-beta-D-glucoside 5-O-(6-coumaroyl-beta-D-glucoside)  (cytosol)
   Genes: 575605_._3_._peg_._974

5. hydroxycinnamoyl-CoA:anthocyanidin 3,5-diglucoside 5-O-glucoside-6'''-O-hydroxycinnamoyltransferase (rxn07720_c), EC 2.3.1.153
   Caffeoyl-CoA + Pelargonin <-> CoA + Pelargonidin 3-glucoside 5-caffeoylglucoside  (cytosol)
   Genes: 575605_._3_._peg_._974

6. hydroxycinnamoyl-CoA:anthocyanidin 3,5-diglucoside 5-O-glucoside-6'''-O-hydroxycinnamoyltransferase (rxn07672_c), EC 2.3.1.153
   4-Coumaroyl-CoA + Cyanin <-> CoA + Cyanidin 3-O-beta-D-glucoside 5-O-(6-coumaroyl-beta-D-glucoside)  (cytosol)
   Genes: 575605_._3_._peg_._974